YT_bin_39_pep (JianfengLiu1/Biohydrogen_GEMs_iMeta): Oxidative Phosphorylation
Organism: an organism or community that the file does not name
9 reactions and 10 genes.
The model file names no subsystems; reactions are grouped by the subsystem or pathway that their identifiers have in BiGG, VMH, KEGG or MetaCyc, so a group may be only a fragment of its pathway.

reaction | equation | compartment | EC | gene rule | PMID
ATP synthase (four protons for one ATP) (periplasm) | ADP [cytosol] + 4 H+ [periplasm] + Phosphate [cytosol] ⇌ ATP [cytosol] + H2O [cytosol] + 3 H+ [cytosol] | several | 3.6.3.14 | YT_bin_39_GM001292 or (YT_bin_39_GM001291 and YT_bin_39_GM001292) | -
Calcium transport via ABC system | ATP [cytosol] + Calcium [extracellular space] + H2O [cytosol] → ADP [cytosol] + Calcium [cytosol] + H+ [cytosol] + Phosphate [cytosol] | several | 3.6.3.8 | YT_bin_39_GM000214 | -
Glucose dehydrogenase (ubiquinone-8 as acceptor) (periplasm) | D-Glucose [periplasm] + H2O [periplasm] + Ubiquinone-8 [cytosol] → D-Gluconate [periplasm] + H+ [periplasm] + Ubiquinol-8 [cytosol] | several | - | YT_bin_39_GM000359 | -
D-lactate dehydrogenase | D-Lactate + Ubiquinone-8 → Pyruvate + Ubiquinol-8 | cytosol | - | YT_bin_39_GM000619 | -
Polyphosphate kinase | ATP + Phosphate → ADP + Diphosphate | cytosol | - | YT_bin_39_GM000912 or YT_bin_39_GM002131 | -
Polyphosphate kinase | ATP + Diphosphate → ADP + Inorganic triphosphate | cytosol | - | YT_bin_39_GM000912 or YT_bin_39_GM002131 | -
Succinate dehyrdogenase | FADH2 + Ubiquinone-8 → FAD + Ubiquinol-8 | cytosol | - | YT_bin_39_GM000627 | -
Thioredoxin reductase (NADPH) | H+ + NADPH + Oxidized thioredoxin → NADP+ + Reduced thioredoxin | cytosol | 1.6.4.5, 1.8.1.9 | YT_bin_39_GM000026 or YT_bin_39_GM001157 | -
Trithionate Reductase | Menaquinol 8 [cytosol] + Trithionate [periplasm] → 4 H+ [cytosol] + Menaquinone 8 [cytosol] + Sulfite [periplasm] + Thiosulfate [periplasm] | several | - | - | -